Purine metabolism in Faecalibacterium taiwanense
Subsystem of faecalibacterium_taiwanense (brovolia/bacmodel), a genome-scale metabolic model of Faecalibacterium taiwanense. It holds 7 reactions and 4 genes.
The model file names no subsystems; reactions are grouped by the subsystem or pathway that their identifiers have in BiGG, VMH, KEGG or MetaCyc, so a group may be only a fragment of its pathway.

- DGDP + H+ + Phosphoenolpyruvate -> DGTP + Pyruvate in the cytosol. DGTP:pyruvate 2-O-phosphotransferase, cytosol (EC 2.7.1.40), encoded by DHCEFBOC_00382 or DHCEFBOC_00667.
- ADP + ATP + 4 H+ -> P1,P3-Bis(5-adenosyl) triphosphate + Diphosphate in the cytosol. AP3S, encoded by DHCEFBOC_01729.
- H2O + P1,P3-Bis(5-adenosyl) triphosphate -> ADP + AMP + 5 H+ in the cytosol. TPHAP, no gene assigned.
- ATP + GTP + 6 H+ -> AMP + PppGpp in the cytosol. GDPDPKE, encoded by DHCEFBOC_00692.
- H2O + PppGpp -> GTP + 7 H+ + Diphosphate in the cytosol. PPGPPDPE, encoded by DHCEFBOC_00692.
- 2-Deoxy-D-ribose 1-phosphate + 2 H+ <-> 2-deoxy-alpha-D-ribose 1-phosphate in the cytosol. R1PI, no gene assigned.
- DADP + H+ + Phosphoenolpyruvate -> DATP + Pyruvate in the cytosol. DATP:pyruvate O2-phosphotransferase Purine metabolism EC:2.7.1.40, encoded by DHCEFBOC_00667.

Genes: DHCEFBOC_00382, DHCEFBOC_00667, DHCEFBOC_01729, DHCEFBOC_00692